One subsystem of 1134687.230 (emmamglass/ProbioticsAndWomensHealth), a genome-scale metabolic model of Klebsiella michiganensis: 3 reactions and 3 genes.
The model file names no subsystems; reactions are grouped by the subsystem or pathway that their identifiers have in BiGG, VMH, KEGG or MetaCyc, so a group may be only a fragment of its pathway.
The model names genes by KEGG entries, such as koc:AB185_20100. These are probably homologs, not this organism's own genes.

1. rxn07689, EC 2.3.1.16
   (+)-7-Isojasmonic acid CoA + Acetyl-CoA ⇌ 3-Oxo-OPC4-CoA + CoA  (cytosol)
   Genes: koc:AB185_20100 or kox:KOX_07830 or koc:AB185_15455

2. rxn07681, EC 2.3.1.16
   OPC6-CoA + Acetyl-CoA ⇌ 3-Oxo-OPC8-CoA + CoA  (cytosol)
   Genes: koc:AB185_20100 or kox:KOX_07830 or koc:AB185_15455

3. rxn07685, EC 2.3.1.16
   OPC4-CoA + Acetyl-CoA ⇌ 3-Oxo-OPC6-CoA + CoA  (cytosol)
   Genes: koc:AB185_20100 or kox:KOX_07830 or koc:AB185_15455

Subsystem: alpha-Linolenic acid metabolism